One subsystem of Rectum.out.p_ctg.gfa.seq.fa.len.circular.fa.058 (ParkinsonLab/ChickenGIT_modeling), a genome-scale metabolic model of an organism or community that the file does not name: 6 reactions and 3 genes.

reaction | equation | compartment | EC | gene rule | PMID
Ethanol:NADP+ oxidoreductase | NADP + Ethanol <=> H+ + Acetaldehyde + NADPH | cytosol | 1.1.1.2 | Rectum_out_p_ctg_gfa_seq_fa_len_circular_1407801_1405201 or Rectum_out_p_ctg_gfa_seq_fa_len_circular_597588_598745 | -
Glycerol:NADP+ oxidoreductase | NADP + Glycerol <=> H+ + NADPH + D-Glyceraldehyde | cytosol | 1.1.1.2 | Rectum_out_p_ctg_gfa_seq_fa_len_circular_1407801_1405201 or Rectum_out_p_ctg_gfa_seq_fa_len_circular_597588_598745 or Rectum_out_p_ctg_gfa_seq_fa_len_circular_931177_930437 | -
butanal:NAD+ oxidoreductase (CoA-acylating) | NAD + CoA + Butanal <=> H+ + NADH + Butyryl-CoA | cytosol | 1.2.1.57 | Rectum_out_p_ctg_gfa_seq_fa_len_circular_1407801_1405201 | -
butanal:NADP+ oxidoreductase (CoA-acylating) | CoA + NADP + Butanal <=> H+ + NADPH + Butyryl-CoA | cytosol | 1.2.1.57 | Rectum_out_p_ctg_gfa_seq_fa_len_circular_1407801_1405201 | -
indole-3-ethanol:NADP+ oxidoreductase | NADP + Tryptophol <=> H+ + NADPH + Indoleacetaldehyde | cytosol | 1.1.1.2 | Rectum_out_p_ctg_gfa_seq_fa_len_circular_1407801_1405201 or Rectum_out_p_ctg_gfa_seq_fa_len_circular_597588_598745 | -
6-Hydroxyhexanoate:NADP+ oxidoreductase | NADP + 6-Hydroxyhexanoate <=> H+ + NADPH + 6-Oxohexanoate | cytosol | 1.1.1.2 | Rectum_out_p_ctg_gfa_seq_fa_len_circular_1407801_1405201 or Rectum_out_p_ctg_gfa_seq_fa_len_circular_597588_598745 | -

Genes: Rectum_out_p_ctg_gfa_seq_fa_len_circular_1407801_1405201, Rectum_out_p_ctg_gfa_seq_fa_len_circular_597588_598745, Rectum_out_p_ctg_gfa_seq_fa_len_circular_931177_930437

Subsystem: pyruvate fermentation to butanol I